One subsystem of 487215.4 (emmamglass/PATHGENN), a genome-scale metabolic model of Streptococcus pyogenes Alab49: 5 reactions and 3 genes.
The model file names no subsystems; reactions are grouped by the subsystem or pathway that their identifiers have in BiGG, VMH, KEGG or MetaCyc, so a group may be only a fragment of its pathway.
Identifiers like sequ:Q426_07040 are KEGG genes, often of other species, which seem to stand in for this genome's matching genes.

1. 4-isopropenyl-7-methyloxepan-2-one lactonohydrolase, EC 3.1.1.83
   (4S,7R)-4-Isopropenyl-7-methyl-2-oxo-oxepanone + H2O => (3S)-6-Hydroxy-3-isopropenyl-heptanoate + H+  (cytosol)
   Genes: sequ:Q426_07040 or spz:M5005_Spy1069

2. limonene,NADPH:oxygen oxidoreductase, EC 1.14.13.107
   (+)-Limonene + NADPH + O2 + H+ => Limonene oxide + H2O + NADP  (cytosol)
   Genes: amyb:BKN51_26440

3. (S)-limonene,NADH:oxygen oxidoreductase, EC 1.14.13.107
   Limonene + NADH + O2 + H+ => (4S)-Limonene-1,2-epoxide + H2O + NAD  (cytosol)
   Genes: amyb:BKN51_26440

4. Limonene 1,2-Monooxygenase, EC 1.14.13.107
   NADH + O2 + H+ + (+)-Limonene => H2O + NAD + Limonene oxide  (cytosol)
   Genes: amyb:BKN51_26440

5. (S)-limonene,NADPH:oxygen oxidoreductase, EC 1.14.13.107
   NADPH + O2 + H+ + Limonene => H2O + NADP + (4S)-Limonene-1,2-epoxide  (cytosol)
   Genes: amyb:BKN51_26440

Subsystem: Limonene and pinene degradation